glycolate and glyoxylate degradation II in an organism or community that the file does not name
Subsystem of Fischerella-sp-NIES-3754 (paromita98/RECONSTRUCTION-OF-GENOME-SCALE-METABOLIC-MODEL), a genome-scale metabolic model of an organism or community that the file does not name. It holds 3 reactions and 2 genes.

reaction | equation | compartment | EC | gene rule | PMID
Glycolate oxidase | Glycolate + Ubiquinone-8 => Glyoxalate + Ubiquinol-8 | cytosol | 1.1.99.14 | NZ_AP017305_1_3643637_3644980 and NZ_AP017305_1_4509463_4510716 | -
Glycolate:(FAD) 2-oxidoreductase | H+ + FAD + Glycolate => Glyoxalate + FADH2 | cytosol | 1.1.99.14 | NZ_AP017305_1_3643637_3644980 and NZ_AP017305_1_4509463_4510716 | -
Glycolate dehydrogenase (NAD) | NAD + Glycolate => H+ + Glyoxalate + NADH | cytosol | 1.1.99.14 | NZ_AP017305_1_3643637_3644980 and NZ_AP017305_1_4509463_4510716 | -